Pathway: D-Amino acid metabolism - Bdellovibrio bacteriovorus 109J
KEGG pathway bbac00470
Organism: Bdellovibrio bacteriovorus 109J (Prokaryotes > Bacteria > Bdellovibrionota > Bdellovibrio)
Projected from a reference pathway through KEGG orthologs, so not all of it need apply to this organism.
Class: Metabolism > Metabolism of other amino acids

Reactions
- L-Alanine <=> D-Alanine (R00401, EC 5.1.1.1). Catalysed by alanine racemase: EP01_00920.
- D-Alanine => D-Alanyl-D-alanine. ATP + 2 D-Alanine <=> ADP + Orthophosphate + D-Alanyl-D-alanine (R01150, EC 6.3.2.4). Catalysed by D-alanine-D-alanine ligase: EP01_17250.
- D-Glutamine => D-Glutamate. D-Glutamine + H2O <=> D-Glutamate + Ammonia (R01579, EC 3.5.1.2). Catalysed by phosphoribosylformylglycinamidine synthase subunit PurQ / glutaminase: EP01_00355.
- D-Glutamate => UDP-N-acetylmuramoyl-L-alanyl-D-glutamate. ATP + UDP-N-acetylmuramoyl-L-alanine + D-Glutamate <=> ADP + Orthophosphate + UDP-N-acetylmuramoyl-L-alanyl-D-glutamate (R02783, EC 6.3.2.9). Catalysed by UDP-N-acetylmuramoylalanine--D-glutamate ligase: EP01_12285, EP01_01295.
- L-Glutamate <=> D-Glutamate (R00260, EC 5.1.1.3). Catalysed by glutamate racemase: EP01_04995.
- D-Phenylalanine => Phenylpyruvate. D-Phenylalanine + H2O + Quinone <=> Phenylpyruvate + Ammonia + Hydroquinone (R01374, EC 1.4.5.1). Catalysed by D-amino-acid dehydrogenase: EP01_13555.
- LL-2,6-Diaminoheptanedioate <=> meso-2,6-Diaminoheptanedioate (R02735, EC 5.1.1.7). Catalysed by diaminopimelate epimerase: EP01_12250.
- meso-2,6-Diaminoheptanedioate => L-Lysine. meso-2,6-Diaminoheptanedioate <=> L-Lysine + CO2 (R00451, EC 4.1.1.20). Catalysed by diaminopimelate decarboxylase: EP01_04990.
